# Phospholipid Biosynthesis CL(15:0/15:0/15:0/15:0) (SMP0001823, PW001808)

Organism: Escherichia coli
Category: Metabolite Pathway / Metabolic

## Description
Phospholipids are membrane components in E. coli. The major phospholipids of E. coli are phosphatidylethanolamine, phosphatidylglycerol, and cardiolipin. All phospholipids contain sn-glycerol-3-phosphate esterified with fatty acids at the sn-1 and sn-2 positions. The reaction starts from a glycerone phosphate (dihydroxyacetone phosphate) produced in glycolysis. The glycerone phosphate is transformed into an sn-glycerol 3-phosphate (glycerol 3 phosphate) by NADPH-driven glycerol-3-phosphate dehydrogenase. sn-Glycerol 3-phosphate is transformed to a 1-acyl-sn-glycerol 3-phosphate (lysophosphatidic acid). This can be achieved by an sn-glycerol-3-phosphate acyltransferase that interacts either with a long-chain acyl-CoA or with an acyl-[acp]. The 1-acyl-sn-glycerol 3-phosphate is transformed into a 1,2-diacyl-sn-glycerol 3-phosphate (phosphatidic acid) through a 1-acylglycerol-3-phosphate O-acyltransferase. This compound is then converted into a CPD-diacylglycerol through a CTP phosphatidate cytididyltransferase. CPD-diacylglycerol can be transformed either into an L-1-phosphatidylserine or an L-1-phosphatidylglycerol-phosphate through a phosphatidylserine synthase or a phosphatidylglycerophosphate synthase, respectively. The L-1-phosphatidylserine transforms into L-1-phosphatidylethanolamine through a phosphatidylserine decarboxylase. On the other hand, L-1-phosphatidylglycerol-phosphate gets transformed into an L-1-phosphatidyl-glycerol through a phosphatidylglycerophosphatase. These 2 products combine to produce a cardiolipin and an ethanolamine. The L-1 phosphatidyl-glycerol can also interact with cardiolipin synthase resulting in a glycerol and a cardiolipin.

## Proteins
1-acyl-sn-glycerol-3-phosphate acyltransferase (plsC, P26647); Phosphatidate cytidylyltransferase (cdsA, P0ABG1); Glycerol-3-phosphate dehydrogenase [NAD(P)+] (gpsA, P0A6S7); Acyl carrier protein (acpP, P0A6A8); Glycerol-3-phosphate acyltransferase (plsB, P0A7A7)

## Metabolites
CDP-DG(15:0/15:0); Coenzyme A; Cytidine triphosphate; DG(15:0/15:0/0:0); DG(19:1(9Z)/18:1(9Z)/0:0); Dihydroxyacetone phosphate; Glycerol 3-phosphate; Hydrogen Ion; LPA(18:1(9Z)/0:0); NADP; NADPH; Octadecenoyl-CoA (N-C18:1CoA); Pyrophosphate; Stearoyl-CoA

## Reactions and transport
1. Dihydroxyacetone phosphate + Hydrogen Ion + NADPH => NADP + Glycerol 3-phosphate; catalyst: glycerol-3-phosphate dehydrogenase (aerobic) (gpsA); EC 1.1.1.94
2. Acyl carrier protein (acpP) + Glycerol 3-phosphate => Acyl carrier protein (acpP) + LPA(18:1(9Z)/0:0); catalyst: Glycerol-3-phosphate acyltransferase (plsB)
3. LPA(18:1(9Z)/0:0) + Stearoyl-CoA => Coenzyme A + DG(19:1(9Z)/18:1(9Z)/0:0); catalyst: 1-acyl-sn-glycerol-3-phosphate acyltransferase (plsC)
4. Acyl carrier protein (acpP) + LPA(18:1(9Z)/0:0) => Acyl carrier protein (acpP) + DG(19:1(9Z)/18:1(9Z)/0:0); catalyst: 1-acyl-sn-glycerol-3-phosphate acyltransferase (plsC)
5. Octadecenoyl-CoA (N-C18:1CoA) + Glycerol 3-phosphate => Coenzyme A + LPA(18:1(9Z)/0:0); catalyst: Glycerol-3-phosphate acyltransferase (plsB)
6. Cytidine triphosphate + Hydrogen Ion + DG(15:0/15:0/0:0) => CDP-DG(15:0/15:0) + Pyrophosphate; catalyst: Phosphatidate cytidylyltransferase (cdsA)

## Linked pathways
glycolysis and pyruvate dehydrogenase (SMP00807)

## References
PMID 26443744, PMID 8041620, PMID 9278503, PMID 16738553, PMID 10074094, PMID 6251087, PMID 6997313, PMID 1557036, PMID 2995358, PMID 2002065, PMID 9205837, PMID 3042771, PMID 7610040, PMID 3003065, PMID 8195097, PMID 9097040, PMID 2846511, PMID 8940025